Lipoic acid metabolism in Methylobacterium extorquens (strain CM4 / NCIMB 13688)
Subsystem of Path2Models BMID000000140590, a genome-scale metabolic model of Methylobacterium extorquens (strain CM4 / NCIMB 13688). It holds 4 reactions and 2 genes.
The model assigns no subsystems; reactions are grouped by the KEGG pathway of their KEGG reaction, so a group may be only a fragment of its pathway. Arrows are two-way because the pipeline did not curate directions.

1. protein N6-(octanoyl)lysine:sulfur sulfurtransferase, EC 2.8.1.8
   2 5'-deoxyadenosine + 2 L-methionine zwitterion + a [lipoyl-carrier protein] N6-lipoyl-L-lysine <=> 2 S-adenosyl-L-methionine + Protein N6-(octanoyl)lysine + 2 a sulfur acceptor  (intracellular)
   Genes: Mchl_3027

2. octanoyl-[acp]:protein N6-octanoyltransferase, EC 2.3.1.181
   apoprotein + octanoyl-[acyl-carrier protein] <=> Protein N6-(octanoyl)lysine + holo-[acyl-carrier protein]  (intracellular)
   Genes: Mchl_4581

3. lipoyl-[acp]:protein N6-lipoyltransferase, EC 2.3.1.181
   holo-[acyl-carrier protein] + a [lipoyl-carrier protein] N6-lipoyl-L-lysine <=> Lipoyl-[acp] + apoprotein  (intracellular)
   Genes: Mchl_4581

4. octanoyl-[acp]:sulfur sulfurtransferase, EC 2.8.1.8
   2 5'-deoxyadenosine + 2 L-methionine zwitterion + Lipoyl-[acp] <=> 2 S-adenosyl-L-methionine + 2 a sulfur acceptor + octanoyl-[acyl-carrier protein]  (intracellular)
   Genes: Mchl_3027

Genes: Mchl_3027, Mchl_4581